ModelinRefCondition_pgp160_c (bgoli/cbmpy-dev): Citric Acid Cycle
Organism: an organism or community that the file does not name
7 reactions.
The model file names no subsystems; reactions are grouped by the subsystem or pathway that their identifiers have in BiGG, VMH, KEGG or MetaCyc, so a group may be only a fragment of its pathway.

reaction | equation | compartment | EC | gene rule | PMID
ICDHy: isocitrate dehydrogenase (NADP) | NADP+ + Isocitrate => CO2 + NADPH + 2-Oxoglutarate | cytosol | - | - | -
OXGDC: 2 oxoglutarate decarboxylase | 2-Oxoglutarate + H+ => CO2 + Succinic semialdehyde | cytosol | 4.1.1.71 | - | -
SUCD1: Succinate dehydrogenase | Succinate [cytosol] + FAD [cytosol] <=> FADH2 [extracellular space] + Fumarate [cytosol] | several | 1.3.5.1 | - | -
FUM: fumarase | H2O + Fumarate <=> L-Malate | cytosol | 4.2.1.2 | - | -
MDH: malate dehydrogenase | NAD+ + L-Malate <=> H+ + NADH + Oxaloacetate | cytosol | 1.1.1.299, 1.1.1.37 | - | -
CS: citrate synthase | H2O + Acetyl-CoA + Oxaloacetate => H+ + CoA + Citrate | cytosol | 2.3.3.1, 2.3.3.16, 2.3.3.3 | - | -
SUCOAS: succinyl-CoA synthetase (ADP-forming) | ATP + CoA + Succinate <=> ADP + Phosphate + Succinyl-CoA | cytosol | 6.2.1.5 | - | -